KBase model GCF_000484535.1: Transport, Inner Membrane
Organism: Gloeobacter kilaueensis JS1
19 reactions and 21 genes.
The model file names no subsystems; reactions are grouped by the subsystem or pathway that their identifiers have in BiGG, VMH, KEGG or MetaCyc, so a group may be only a fragment of its pathway.

- H2O [cytosol] + ATP [cytosol] + Cbl [extracellular space] -> ADP [cytosol] + Phosphate [cytosol] + H+ [cytosol] + Cbl [cytosol]. Cob(1)alamin transport via ABC system (EC 3.6.3.33), encoded by GKIL_RS00190 and GKIL_RS07090 and GKIL_RS00195 and GKIL_RS15875.
- H2O [cytosol] + ATP [cytosol] + Glycerol-3-phosphate [extracellular space] -> ADP [cytosol] + Phosphate [cytosol] + H+ [cytosol] + Glycerol-3-phosphate [cytosol]. ATP phosphohydrolase (glycerol-3-phosphate-importing) (EC 3.6.3.20, 7.6.2.j), encoded by GKIL_RS02715.
- L-Glutamate [extracellular space] + Na+ [extracellular space] <-> L-Glutamate [cytosol] + Na+ [cytosol]. Na+/glutamate symport, encoded by GKIL_RS02975.
- H2O [cytosol] + ATP [cytosol] + L-Leucine [extracellular space] -> ADP [cytosol] + Phosphate [cytosol] + H+ [cytosol] + L-Leucine [cytosol]. nonpolar-amino-acid-transporting ATPase (EC 3.6.3.22), encoded by GKIL_RS00305 or GKIL_RS17885 or GKIL_RS11800 or GKIL_RS18270 or GKIL_RS06600.
- H2O [cytosol] + ATP [cytosol] + ethanesulfonate [extracellular space] -> ADP [cytosol] + Phosphate [cytosol] + H+ [cytosol] + ethanesulfonate [cytosol]. ethanesulfonate transport via ABC system, encoded by GKIL_RS21340 and GKIL_RS16225 and GKIL_RS21335 and GKIL_RS21345.
- H2O [cytosol] + ATP [cytosol] + Taurine [extracellular space] -> ADP [cytosol] + Phosphate [cytosol] + H+ [cytosol] + Taurine [cytosol]. ATP phosphohydrolase (taurine-importing) (EC 3.6.3.36, 3.A.1.17.-), encoded by GKIL_RS21340 and GKIL_RS16225 and GKIL_RS21335 and GKIL_RS21345.
- H2O [cytosol] + ATP [cytosol] + Spermidine [extracellular space] -> ADP [cytosol] + Phosphate [cytosol] + H+ [cytosol] + Spermidine [cytosol]. spermidine transport via ABC system (EC 3.6.3.31), encoded by GKIL_RS13425 and GKIL_RS13430 and GKIL_RS13435 and GKIL_RS05515.
- H2O [cytosol] + ATP [cytosol] + Putrescine [extracellular space] -> ADP [cytosol] + Phosphate [cytosol] + H+ [cytosol] + Putrescine [cytosol]. putrescine transport via ABC system (EC 3.6.3.31), encoded by GKIL_RS13425 and GKIL_RS13430 and GKIL_RS13435 and GKIL_RS05515.
- H2O [cytosol] + ATP [cytosol] + Amylotriose [extracellular space] -> ADP [cytosol] + Phosphate [cytosol] + H+ [cytosol] + Amylotriose [cytosol]. ATP phosphohydrolase (disaccharide-importing) (EC 3.6.3.18), encoded by GKIL_RS01815.
- H2O [cytosol] + ATP [cytosol] + Maltose [extracellular space] -> ADP [cytosol] + Phosphate [cytosol] + H+ [cytosol] + Maltose [cytosol]. Maltose-ABC transport (EC 3.6.3.18, 3.6.3.19, 3.A.1.1.-), encoded by GKIL_RS01815.
- H2O [cytosol] + ATP [cytosol] + Isethionate [extracellular space] -> ADP [cytosol] + Phosphate [cytosol] + H+ [cytosol] + Isethionate [cytosol]. Isethionate transport via ABC system, encoded by GKIL_RS21340 and GKIL_RS16225 and GKIL_RS21335 and GKIL_RS21345.
- H2O [cytosol] + ATP [cytosol] + butanesulfonate [extracellular space] -> ADP [cytosol] + Phosphate [cytosol] + H+ [cytosol] + butanesulfonate [cytosol]. butanesulfonate transport via ABC system, encoded by GKIL_RS21340 and GKIL_RS16225 and GKIL_RS21335 and GKIL_RS21345.
- Mn2+ [extracellular space] + H+ [extracellular space] -> Mn2+ [cytosol] + H+ [cytosol]. manganese transport in via proton symport (EC 2.A.55.-.-), encoded by GKIL_RS01440.
- H2O [cytosol] + ATP [cytosol] + Sulfoacetate [extracellular space] -> ADP [cytosol] + Phosphate [cytosol] + H+ [cytosol] + Sulfoacetate [cytosol]. sulfoacetate transport via ABC system, encoded by GKIL_RS21340 and GKIL_RS16225 and GKIL_RS21335 and GKIL_RS21345.
- H2O [cytosol] + ATP [cytosol] + Maltohexaose [extracellular space] -> ADP [cytosol] + Phosphate [cytosol] + H+ [cytosol] + Maltohexaose [cytosol]. maltohexaose transport via ABC system, encoded by GKIL_RS01815.
- H2O [cytosol] + ATP [cytosol] + L-Isoleucine [extracellular space] -> ADP [cytosol] + Phosphate [cytosol] + H+ [cytosol] + L-Isoleucine [cytosol]. nonpolar-amino-acid-transporting ATPase (EC 3.6.3.22), encoded by GKIL_RS00305 or GKIL_RS17885 or GKIL_RS11800 or GKIL_RS18270 or GKIL_RS06600.
- H2O [cytosol] + ATP [cytosol] + methanesulfonate [extracellular space] -> ADP [cytosol] + Phosphate [cytosol] + H+ [cytosol] + methanesulfonate [cytosol]. methanesulfonate transport via ABC system, encoded by GKIL_RS21340 and GKIL_RS16225 and GKIL_RS21335 and GKIL_RS21345.
- H2O [cytosol] + ATP [cytosol] + L-Valine [extracellular space] -> ADP [cytosol] + Phosphate [cytosol] + H+ [cytosol] + L-Valine [cytosol]. nonpolar-amino-acid-transporting ATPase (EC 3.6.3.22), encoded by GKIL_RS00305 or GKIL_RS17885 or GKIL_RS11800 or GKIL_RS18270 or GKIL_RS06600.
- D-Glucose [extracellular space] + Phosphoenolpyruvate [cytosol] -> Pyruvate [cytosol] + D-glucose-6-phosphate [cytosol]. D-glucose transport via PEP:Pyr PTS, no gene assigned.